One subsystem of AGORA2 Streptococcus sp BS35b, a genome-scale metabolic model of Streptococcus sp BS35b, version 2.01: 6 reactions.

1. Cobinamide adenyltransferase, EC 2.5.1.17
   ATP + Cobinamide + H+ <-> Adenosyl cobinamide + triphosphate(5-)  (cytosol)

2. Adenosyl cobinamide kinase, EC 2.7.1.156
   Adenosyl cobinamide + ATP -> Adenosyl cobinamide phosphate + ADP + H+  (cytosol)

3. Adenosyl cobinamide phosphate guanyltransferase, EC 2.7.1.156
   Adenosyl cobinamide phosphate + GTP + H+ -> Adenosine-GDP-cobinamide + Diphosphate  (cytosol)

4. Adenosylcobalamin 5-phosphate synthase, EC 3.1.3.73
   Adenosine-GDP-cobinamide + N1-(alpha-D-ribosyl)-5,6-dimethylbenzimidazole -> Adenosylcobalamin + GMP + H+  (cytosol)

5. Oxygen Independent coproporphyrinogen-III oxidase, EC 1.3.99.22
   2 S-Adenosyl-L-methionine + Coproporphyrinogen III -> 2 CO2 + 2 5-Deoxyadenosine + 2 L-methionine + Protoporphyrinogen IX  (cytosol)

6. alpha-ribazole 5-phosphate phosphatase, EC 3.1.3.-
   N1-(5-Phospho-alpha-D-ribosyl)-5,6-dimethylbenzimidazole + H2O -> phosphate + N1-(alpha-D-ribosyl)-5,6-dimethylbenzimidazole  (cytosol)

Subsystem: Vitamin B12 metabolism